Transport, extracellular in Saccharomyces cerevisiae S288C
Subsystem of iaz_sbml3 (SystemsBioinformatics/cbmpy), a genome-scale metabolic model of Saccharomyces cerevisiae S288C. It holds 130 reactions and 87 genes.
The model file names no subsystems; reactions are grouped by the subsystem or pathway that their identifiers have in BiGG, VMH, KEGG or MetaCyc, so a group may be only a fragment of its pathway.

1. Octadecanoate n C180 transport in via uniport
   octadecanoate n C180 [extra_organism] → octadecanoate n C180 [cytosol]

2. L proline reversible transport via proton symport
   H [extra_organism] + L Proline [extra_organism] ⇌ H [cytosol] + L Proline [cytosol]
   Genes: GAP1 or PUT4

3. acetic ester transport extracellular
   Acetic ester [cytosol] → Acetic ester [extra_organism]

4. uridine transport in via proton symport
   H [extra_organism] + Uridine [extra_organism] → H [cytosol] + Uridine [cytosol]
   Genes: FUI1 or FUN26

5. S methylmethionine permease
   H [extra_organism] + S Methyl L methionine [extra_organism] → H [cytosol] + S Methyl L methionine [cytosol]
   Genes: MMP1

6. ATPase cytosolic, EC 3.6.1.15, 3.6.1.3, 3.6.1.5
   ATP [cytosol] + H2O [cytosol] → ADP [cytosol] + Phosphate [cytosol] + H [extra_organism]

7. guanosine transport in via proton symport
   Guanosine [extra_organism] + H [extra_organism] → Guanosine [cytosol] + H [cytosol]

8. iron II transport
   Fe2 [extra_organism] → Fe2 [cytosol]
   Genes: FET4

9. ethanol reversible transport
   Ethanol [extra_organism] ⇌ Ethanol [cytosol]

10. D mannose transport in via proton symport
   H [extra_organism] + D Mannose [extra_organism] → H [cytosol] + D Mannose [cytosol]
   Genes: HXT1 or HXT10 or HXT11 or HXT13 or HXT15 or HXT16 or HXT17 or HXT2 or HXT3 or HXT4 or HXT5 or HXT6 or HXT7 or HXT8 or HXT9

11. hypoxanthine reversible transport via proton symport
   H [extra_organism] + Hypoxanthine [extra_organism] ⇌ H [cytosol] + Hypoxanthine [cytosol]

12. glycero 3 phospho 1 inositol transport extracellular to cytosol
   sn Glycero 3 phospho 1 inositol [extra_organism] ⇌ sn Glycero 3 phospho 1 inositol [cytosol]
   Genes: GIT1

13. isoamyl alcohol transport extracellular
   Isoamyl alcohol [cytosol] ⇌ Isoamyl alcohol [extra_organism]

14. Octadecynoate n C182 transport in via uniport
   octadecadienoate n C182 [extra_organism] → octadecadienoate n C182 [cytosol]

15. S adenosyl L methionine transport in via proton symport
   S Adenosyl L methionine [extra_organism] + H [extra_organism] → S Adenosyl L methionine [cytosol] + H [cytosol]
   Genes: SAM3

16. deoxyguanosine transport in via proton symport
   Deoxyguanosine [extra_organism] + H [extra_organism] → Deoxyguanosine [cytosol] + H [cytosol]

17. sulfate irreversible uniport
   Sulfate [extra_organism] → Sulfate [cytosol]
   Genes: SUL1 or SUL2 or VSB1

18. H2O transport via diffusion
   H2O [extra_organism] ⇌ H2O [cytosol]
   Genes: AQY1 or AQY2

19. Isobutyl acetate transport extracellular
   isobutyl acetate [cytosol] → isobutyl acetate [extra_organism]

20. lanosterol reversible transport
   Lanosterol [extra_organism] ⇌ Lanosterol [cytosol]
   Genes: AUS1 or PDR11

21. Octadecenoate n C181 transport in via uniport
   octadecenoate n C181 [extra_organism] → octadecenoate n C181 [cytosol]

22. L arabinoase extracellular transport
   L Arabinose [extra_organism] ⇌ L Arabinose [cytosol]

23. PAP reversible uniport
   Adenosine 3 5 bisphosphate [extra_organism] ⇌ Adenosine 3 5 bisphosphate [cytosol]

24. Tryptophol transport extracellular
   Indole 3 ethanol [cytosol] ⇌ Indole 3 ethanol [extra_organism]

25. oxidized glutathione irreversible uniport
   Oxidized glutathione [extra_organism] → Oxidized glutathione [cytosol]

26. phosphate reversible transport via symport
   H [extra_organism] + Phosphate [extra_organism] ⇌ H [cytosol] + Phosphate [cytosol]
   Genes: PHO84 or PHO87 or PHO89 or PHO90 or PHO91

27. 4 aminobutyrate reversible transport in via proton symport
   4 Aminobutanoate [extra_organism] + H [extra_organism] ⇌ 4 Aminobutanoate [cytosol] + H [cytosol]
   Genes: PUT4 or UGA4

28. L alanine reversible transport via proton symport
   L Alanine [extra_organism] + H [extra_organism] ⇌ L Alanine [cytosol] + H [cytosol]
   Genes: GAP1 or DIP5 or AGP1 or TAT2 or PUT4

29. spermine transport via proton antiport irreversible
   H [cytosol] + Spermine [extra_organism] → Spermine [cytosol] + H [extra_organism]
   Genes: TPO1 or TPO3 or TPO4 or TPO2

30. 7 8 Diaminononanoate reversible transport via proton symport
   7 8 Diaminononanoate [extra_organism] + H [extra_organism] ⇌ 7 8 Diaminononanoate [cytosol] + H [cytosol]

31. acetaldehyde reversible transport
   Acetaldehyde [extra_organism] ⇌ Acetaldehyde [cytosol]

32. 5 Formyltetrahydrofolate transport
   5 Formyltetrahydrofolate [extra_organism] ⇌ 5 Formyltetrahydrofolate [cytosol]

33. 2 methyl 1 butanol transport extracellular
   2 methyl 1 butanol [cytosol] ⇌ 2 methyl 1 butanol [extra_organism]

34. 2 Isopropylmalate transport diffusion
   3 Carboxy 3 hydroxy 4 methylpentanoate [cytosol] ⇌ 3 Carboxy 3 hydroxy 4 methylpentanoate [extra_organism]

35. L carnitine reversible transport
   L Carnitine [extra_organism] ⇌ L Carnitine [cytosol]
   Genes: AGP2

36. L glutamine reversible transport via proton symport
   L Glutamine [extra_organism] + H [extra_organism] ⇌ L Glutamine [cytosol] + H [cytosol]
   Genes: GAP1 or AGP1 or GNP1 or DIP5

37. 8 Amino 7 oxononanoate reversible transport via proton symport
   8 Amino 7 oxononanoate [extra_organism] + H [extra_organism] ⇌ 8 Amino 7 oxononanoate [cytosol] + H [cytosol]
   Genes: BIO5

38. ergosterol reversible transport
   Ergosterol [extra_organism] ⇌ Ergosterol [cytosol]
   Genes: PDR11 or AUS1

39. NADP transporter
   Nicotinamide adenine dinucleotide phosphate [cytosol] ⇌ Nicotinamide adenine dinucleotide phosphate [extra_organism]

40. melibiose transport in via symport
   H [extra_organism] + Melibiose [extra_organism] → H [cytosol] + Melibiose [cytosol]

41. Biotin uptake
   Biotin [extra_organism] + H [extra_organism] → Biotin [cytosol] + H [cytosol]
   Genes: VHT1

42. sodium proton antiporter HNA is 11
   Sodium [cytosol] + H [extra_organism] ⇌ H [cytosol] + Sodium [extra_organism]
   Genes: NHA1

43. ammonia reversible transport
   Ammonium [extra_organism] ⇌ Ammonium [cytosol]
   Genes: MEP1 or MEP2 or MEP3

44. deoxyadenosine transport in via proton symport
   Deoxyadenosine [extra_organism] + H [extra_organism] → Deoxyadenosine [cytosol] + H [cytosol]

45. Glycoaldehydye reversible transport
   Glycolaldehyde [extra_organism] ⇌ Glycolaldehyde [cytosol]

46. urea reversible transport via proton symport 2 H
   2 H [extra_organism] + Urea [extra_organism] ⇌ 2 H [cytosol] + Urea [cytosol]
   Genes: DUR3

47. fecosterol reversible transport
   fecosterol [extra_organism] ⇌ fecosterol [cytosol]
   Genes: AUS1 or PDR11

48. Xylitol transport via passive diffusion
   Xylitol [extra_organism] ⇌ Xylitol [cytosol]

49. D arabinose reversible transport
   D Arabinose [extra_organism] ⇌ D Arabinose [cytosol]

50. xanthosine transport in via proton symport
   H [extra_organism] + Xanthosine [extra_organism] → H [cytosol] + Xanthosine [cytosol]

51. isobutyl alcohol transport extracellular
   isobutyl alcohol [cytosol] ⇌ isobutyl alcohol [extra_organism]

52. D fructose transport in via proton symport
   D Fructose [extra_organism] + H [extra_organism] → D Fructose [cytosol] + H [cytosol]
   Genes: HXT1 or HXT10 or HXT11 or HXT13 or HXT15 or HXT16 or HXT17 or HXT2 or HXT3 or HXT4 or HXT5 or HXT6 or HXT7 or HXT8 or HXT9

53. L sorbitol transport via passive diffusion
   L Sorbitol [extra_organism] ⇌ L Sorbitol [cytosol]

54. peptide transport in via proton symport
   H [extra_organism] + peptide [extra_organism] → H [cytosol] + peptide [cytosol]
   Genes: PTR2

55. N N bisformyl dityrosine transport extracellular
   N N bisformyl dityrosine [cytosol] → N N bisformyl dityrosine [extra_organism]
   Genes: DTR1

56. choline transport via proton symport
   Choline [extra_organism] + H [extra_organism] → Choline [cytosol] + H [cytosol]
   Genes: HNM1

57. sulfite transport efflux cytosol to extracellular
   Sulfite [cytosol] → Sulfite [extra_organism]
   Genes: SSU1

58. 2 hydroxybutyrate cotransport with proton
   2 Hydroxybutyrate [extra_organism] + H [extra_organism] ⇌ 2 Hydroxybutyrate [cytosol] + H [cytosol]

59. glycero 3 phosphocholine transport extracellular to cytosol
   sn Glycero 3 phosphocholine [extra_organism] ⇌ sn Glycero 3 phosphocholine [cytosol]
   Genes: GIT1

60. D lactate transport via proton symport
   H [extra_organism] + D Lactate [extra_organism] ⇌ H [cytosol] + D Lactate [cytosol]
   Genes: JEN1

61. thymine reversible transport via proton antiport
   Thymine [cytosol] + H [extra_organism] ⇌ H [cytosol] + Thymine [extra_organism]

62. ammonia transport efflux cytosol to extracellular
   Ammonium [cytosol] → Ammonium [extra_organism]
   Genes: ATO3

63. Thiamine transport in via proton symport
   H [extra_organism] + Thiamin [extra_organism] → H [cytosol] + Thiamin [cytosol]
   Genes: THI7 or NRT1 or THI72

64. potassium reversible transport via proton symport
   H [extra_organism] + potassium [extra_organism] ⇌ H [cytosol] + potassium [cytosol]

65. Pantothenate reversible transport via proton symport
   H [extra_organism] + R Pantothenate [extra_organism] ⇌ H [cytosol] + R Pantothenate [cytosol]
   Genes: FEN2

66. episterol reversible transport
   episterol [extra_organism] ⇌ episterol [cytosol]
   Genes: AUS1 or PDR11

67. 2 methylpropanal transport extracellular
   2 methylpropanal [cytosol] ⇌ 2 methylpropanal [extra_organism]

68. Nicotinic acid transport
   Nicotinate [extra_organism] ⇌ Nicotinate [cytosol]
   Genes: TNA1

69. L cysteine reversible transport via proton symport
   L Cysteine [extra_organism] + H [extra_organism] ⇌ L Cysteine [cytosol] + H [cytosol]
   Genes: GAP1 or GNP1 or BAP2 or BAP3 or TAT1 or TAT2

70. Oxaloacetate transport, EC 5.3.2.2
   Oxaloacetate [cytosol] ⇌ Oxaloacetate [extra_organism]

71. deoxyuridine transport in via proton symport
   Deoxyuridine [extra_organism] + H [extra_organism] → Deoxyuridine [cytosol] + H [cytosol]

72. taurine transport
   Taurine [cytosol] ⇌ Taurine [extra_organism]

73. guanine reversible transport via proton symport
   Guanine [extra_organism] + H [extra_organism] ⇌ Guanine [cytosol] + H [cytosol]
   Genes: TPN1

74. o2 transport diffusion
   O2 [extra_organism] ⇌ O2 [cytosol]

75. 5 Aminolevulinate transport in via proton symport
   5 Amino 4 oxopentanoate [extra_organism] + H [extra_organism] → 5 Amino 4 oxopentanoate [cytosol] + H [cytosol]
   Genes: UGA4

76. allantoate irreversible uniport
   Allantoate [extra_organism] → Allantoate [cytosol]
   Genes: DAL5

77. L arabinitol transport via passive diffusion
   L Arabinitol [extra_organism] ⇌ L Arabinitol [cytosol]

78. CO2 transporter via diffusion
   CO2 [extra_organism] ⇌ CO2 [cytosol]

79. sucrose transport in via proton symport
   H [extra_organism] + Sucrose [extra_organism] → H [cytosol] + Sucrose [cytosol]

80. Phenethyl acetate transport extracellular
   Phenethyl acetate [cytosol] → Phenethyl acetate [extra_organism]

81. orntithine reversible transport in via proton symport
   H [extra_organism] + Ornithine [extra_organism] ⇌ H [cytosol] + Ornithine [cytosol]
   Genes: GAP1 or CAN1

82. formate transport via diffusion
   Formate [extra_organism] ⇌ Formate [cytosol]

83. ethanolamine transport via diffusion extracellular
   Ethanolamine [extra_organism] ⇌ Ethanolamine [cytosol]

84. hexadecenoate n C161 transport in via uniport
   Hexadecenoate n C161 [extra_organism] → Hexadecenoate n C161 [cytosol]

85. D glucosamine 6 phosphate reversible uniport
   D Glucosamine 6 phosphate [extra_organism] ⇌ D Glucosamine 6 phosphate [cytosol]

86. 2 Methylbutanal transport extracellular
   2 methylbutyraldehyde [cytosol] ⇌ 2 methylbutyraldehyde [extra_organism]

87. zymosterol reversible transport
   zymosterol [extra_organism] ⇌ zymosterol [cytosol]
   Genes: PDR11 or AUS1

88. glucose transport uniport
   D Glucose [extra_organism] → D Glucose [cytosol]
   Genes: HXT4 or GAL2 or HXT11 or STL1 or HXT1 or HXT13 or HXT15 or HXT16 or HXT10 or HXT17 or HXT2 or HXT3 or HXT5 or HXT6 or HXT7 or HXT8 or HXT9 or MPH2 or MPH3

89. glutathione transport
   Reduced glutathione [extra_organism] → Reduced glutathione [cytosol]
   Genes: OPT1

90. xanthine reversible transport
   Xanthine [extra_organism] ⇌ Xanthine [cytosol]

91. 2 phenylethanol reversible transport
   2 phenylethanol [extra_organism] ⇌ 2 phenylethanol [cytosol]

92. glyoxylate transport
   Glyoxylate [cytosol] ⇌ Glyoxylate [extra_organism]

93. L lysine reversible transport via proton symport
   H [extra_organism] + L Lysine [extra_organism] ⇌ H [cytosol] + L Lysine [cytosol]
   Genes: LYP1 or GAP1

94. deoxycytidine transport in via proton symport
   Deoxycytidine [extra_organism] + H [extra_organism] → Deoxycytidine [cytosol] + H [cytosol]

95. dTTP reversible uniport
   dTTP [extra_organism] ⇌ dTTP [cytosol]

96. nmntp
   H [extra_organism] + NMN [extra_organism] → H [cytosol] + NMN [cytosol]

97. L arganine reversible transport via proton symport
   L Arginine [extra_organism] + H [extra_organism] ⇌ L Arginine [cytosol] + H [cytosol]
   Genes: GAP1 or CAN1 or ALP1

98. D xylose reversible transport
   D Xylose [extra_organism] ⇌ D Xylose [cytosol]

99. glycine reversible transport via proton symport
   Glycine [extra_organism] + H [extra_organism] ⇌ Glycine [cytosol] + H [cytosol]
   Genes: GAP1 or TAT2 or DIP5 or PUT4

100. L sorbose reversible transport
   L Sorbose [extra_organism] ⇌ L Sorbose [cytosol]

101. L methionine reversible transport via proton symport
   H [extra_organism] + L Methionine [extra_organism] ⇌ H [cytosol] + L Methionine [cytosol]
   Genes: GAP1 or AGP1 or GNP1 or BAP2 or BAP3 or MUP1 or MUP3

102. maltose transport in via proton symport
   H [extra_organism] + Maltose [extra_organism] → H [cytosol] + Maltose [cytosol]
   Genes: MAL11 or MAL31 or MPH2 or MPH3

103. Hexadecanoate n C160 transport in via uniport
   Hexadecanoate n C160 [extra_organism] → Hexadecanoate n C160 [cytosol]

104. 2 methylbutyl transport extracellular
   2 methylbutyl acetate [cytosol] → 2 methylbutyl acetate [extra_organism]

105. fatty acid transport
   tetradecanoate n C140 [extra_organism] ⇌ tetradecanoate n C140 [cytosol]

106. Phenylacetaldehyde transport extracellular
   Phenylacetaldehyde [cytosol] ⇌ Phenylacetaldehyde [extra_organism]

107. L lactate reversible transport via proton symport
   H [extra_organism] + L Lactate [extra_organism] ⇌ H [cytosol] + L Lactate [cytosol]
   Genes: JEN1 Closed in the default model.

108. acetate reversible transport via proton symport
   Acetate [extra_organism] + H [extra_organism] ⇌ Acetate [cytosol] + H [cytosol]
   Genes: BPH1

109. acetate transporter
   Acetate [extra_organism] ⇌ Acetate [cytosol]
   Genes: ADY2

110. adenine transport in via proton symport
   Adenine [extra_organism] + H [extra_organism] → Adenine [cytosol] + H [cytosol]
   Genes: TPN1

111. succinate transport via proton symport
   H [extra_organism] + Succinate [extra_organism] ⇌ H [cytosol] + Succinate [cytosol]

112. deoxyinosine transport in via proton symport
   Deoxyinosine [extra_organism] + H [extra_organism] → Deoxyinosine [cytosol] + H [cytosol]

113. citrate reversible transport via symport
   Citrate [extra_organism] + H [extra_organism] ⇌ Citrate [cytosol] + H [cytosol]

114. 3 methylbutanal transport extracellular
   3 Methylbutanal [cytosol] ⇌ 3 Methylbutanal [extra_organism]

115. ribose transport in via proton symporter
   H [extra_organism] + D Ribose [extra_organism] → H [cytosol] + D Ribose [cytosol]

116. D sorbitol transport via passive diffusion
   D Sorbitol [extra_organism] ⇌ D Sorbitol [cytosol]

117. allantoin irreversible uniport
   Allantoin [extra_organism] → Allantoin [cytosol]
   Genes: DAL4

118. trehalose transport in via proton symporter
   H [extra_organism] + Trehalose [extra_organism] → H [cytosol] + Trehalose [cytosol]

119. Isoamyl acetate transport extracellular
   isoamyl acetate [cytosol] → isoamyl acetate [extra_organism]

120. 3mop reversible trasport
   S 3 Methyl 2 oxopentanoate [extra_organism] ⇌ S 3 Methyl 2 oxopentanoate [cytosol]

121. glycerol transport via channel
   Glycerol [cytosol] ⇌ Glycerol [extra_organism]
   Genes: FPS1

122. glycerol transport via symport
   Glycerol [extra_organism] + H [extra_organism] → Glycerol [cytosol] + H [cytosol]
   Genes: GUP1 or GUP2 Closed in the default model.

123. alpha ketoglutaratemalate transporter
   2 Oxoglutarate [cytosol] + L Malate [extra_organism] ⇌ L Malate [cytosol] + 2 Oxoglutarate [extra_organism] Closed in the default model.

124. 2 oxoglutarate reversible transport via symport
   2 Oxoglutarate [extra_organism] + H [extra_organism] ⇌ 2 Oxoglutarate [cytosol] + H [cytosol]

125. putrescine transport in via proton antiport irreversible
   H [cytosol] + Putrescine [extra_organism] → Putrescine [cytosol] + H [extra_organism]
   Genes: TPO4 or TPO1

126. putrescine excretion cytosol to extracellular
   Putrescine [cytosol] → Putrescine [extra_organism]
   Genes: TPO5

127. spermidine transport in via proton antiport
   H [cytosol] + Spermidine [extra_organism] → Spermidine [cytosol] + H [extra_organism]
   Genes: TPO4 or TPO1

128. spermidine excretion cytosol to extracellular
   Spermidine [cytosol] → Spermidine [extra_organism]
   Genes: TPO5

129. pyruvate transport in via proton symport
   H [extra_organism] + Pyruvate [extra_organism] ⇌ H [cytosol] + Pyruvate [cytosol]
   Genes: JEN1

130. Pyruvate exchange diffusion
   Pyruvate [cytosol] → Pyruvate [extra_organism] Closed in the default model.

Genes: FPS1, GAP1, PUT4, FUI1, FUN26, MMP1, FET4, HXT1, HXT10, HXT11, HXT13, HXT15, HXT16, HXT17, HXT2, HXT3, HXT4, HXT5, HXT6, HXT7, HXT8, HXT9, GIT1, SAM3, SUL1, SUL2, VSB1, AQY1, AQY2, AUS1, PDR11, PHO84, PHO87, PHO89, PHO90, PHO91, UGA4, DIP5, AGP1, TAT2, TPO1, TPO3, TPO4, TPO2, AGP2, GNP1, BIO5, VHT1, NHA1, MEP1, MEP2, MEP3, DUR3, PTR2, DTR1, GUP1, GUP2, HNM1, SSU1, JEN1, ATO3, THI7, NRT1, THI72, FEN2, TNA1, BAP2, BAP3, TAT1, TPN1, DAL5, CAN1, GAL2, STL1, MPH2, MPH3, OPT1, LYP1, ALP1, MUP1, MUP3, MAL11, MAL31, BPH1, ADY2, TPO5, DAL4